One subsystem of genome4 (anttonalberdi/metadeep), a genome-scale metabolic model of an organism or community that the file does not name: 5 reactions and 4 genes.
The model file names no subsystems; reactions are grouped by the subsystem or pathway that their identifiers have in BiGG, VMH, KEGG or MetaCyc, so a group may be only a fragment of its pathway.

1. N-acetylmuramoyl-L-alanyl-D-glutamyl-L-lysyl-D-alanyl-D-alanine-diphosphoundecaprenyl-N-acetylglucosamine:glycine transferase
   Und-PP-[β-D-GlcNAc-(1->4)]-MurNAc-L-Ala-γ-D-iGln-L-Lys-D-Ala-D-Ala + a glycyl-[tRNAGly] ⇌ Und-PP-[β-D-GlcNAc-(1→4)]-MurNAc-L-Ala-γ-D-iGln-(N6-Gly)-L-Lys-D-Ala-D-Ala + a tRNAGly + H+  (cytosol)
   Genes: NODE_86_length_108149_cov_17.995384_28

2. peptidoglycan glycosyltransferase
   2 Und-PP-[β-D-GlcNAc-(1→4)]-MurNAc-L-Ala-γ-D-iGln-(6-N-Gly5)-L-Lys-D-Ala-D-Ala → H+ + di-trans,octa-cis-undecaprenyl diphosphate + a nascent peptidoglycan dimer (S. aureus)  (cytosol)
   Genes: NODE_86_length_108149_cov_17.995384_12

3. UDP-N-acetylmuramoyl-tripeptide--D-alanyl-D-alanine ligase
   UDP-N-acetyl-α-D-muramoyl-L-alanyl-γ-D-glutamyl-L-lysine + D-alanyl-D-alanine + ATP → H+ + UDP-N-acetyl-α-D-muramoyl-L-alanyl-γ-D-glutamyl-L-lysyl-D-alanyl-D-alanine + phosphate + ADP  (cytosol)
   Genes: (NODE_823_length_26340_cov_17.603957_2) or (NODE_86_length_108149_cov_17.995384_102)

4. RXN-15521
   a nascent peptidoglycan with (L-alanyl-γ-D-glutamyl-L-lysyl-D-alanyl-D-alanine) pentapeptide + Und-PP-[β-D-GlcNAc-(1->4)]-MurNAc-L-Ala-γ-D-Glu-L-Lys-D-Ala-D-Ala → di-trans,octa-cis-undecaprenyl diphosphate + a nascent peptidoglycan with (L-alanyl-γ-D-glutamyl-L-lysyl-D-alanyl-D-alanine) pentapeptide  (cytosol)
   Genes: NODE_86_length_108149_cov_17.995384_12

5. peptidoglycan glycosyltransferase
   Und-PP-[β-D-GlcNAc-(1→4)]-MurNAc-L-Ala-γ-D-iGln-(6-N-Gly5)-L-Lys-D-Ala-D-Ala + a nascent peptidoglycan (S. aureus) → a nascent peptidoglycan (S. aureus) + di-trans,octa-cis-undecaprenyl diphosphate + H+  (cytosol)
   Genes: NODE_86_length_108149_cov_17.995384_12

Genes: NODE_86_length_108149_cov_17.995384_28, NODE_86_length_108149_cov_17.995384_12, NODE_823_length_26340_cov_17.603957_2, NODE_86_length_108149_cov_17.995384_102

Subsystem: peptidoglycan biosynthesis II (staphylococci)